GCA_025147485.1 (dienerlab/2026_strain_course): ansatrienin biosynthesis
Organism: an organism or community that the file does not name
6 reactions and 3 genes.

1. alanine racemase (rxn00283_c0), EC 5.1.1.10, 5.1.1.1
   L-Alanine <=> D-Alanine  (cytosol)
   Genes: CP102263_1_1567 or CP102263_1_1627 or CP102263_1_2575

2. glutamine racemase (rxn00417_c0), EC 5.1.1.10, 5.1.1.1
   L-Glutamine <=> D-Glutamine  (cytosol)
   Genes: CP102263_1_1567 or CP102263_1_1627 or CP102263_1_2575

3. serine racemase (rxn00425_c0), EC 5.1.1.10, 5.1.1.1
   L-Serine <=> D-Serine  (cytosol)
   Genes: CP102263_1_1567 or CP102263_1_1627 or CP102263_1_2575

4. ornithine racemase (rxn00472_c0), EC 5.1.1.10, 5.1.1.1
   Ornithine <=> D-Ornithine  (cytosol)
   Genes: CP102263_1_1567 or CP102263_1_1627 or CP102263_1_2575

5. 2-Amino-3-mercaptopropionic acid racemase (rxn00652_c0), EC 5.1.1.10, 5.1.1.1
   L-Cysteine <=> D-Cysteine  (cytosol)
   Genes: CP102263_1_1567 or CP102263_1_1627 or CP102263_1_2575

6. amino-acid racemase (rxn05955_c0), EC 5.1.1.10, 5.1.1.1
   L-Amino acid <=> D-Amino acid  (cytosol)
   Genes: CP102263_1_1567 or CP102263_1_1627 or CP102263_1_2575

Genes: CP102263_1_1567, CP102263_1_1627, CP102263_1_2575